Coprococcus_catus_GD/7_SEED_model (LuisSoares/MMinte): Glutathione metabolism
Organism: Pseudocoprococcus catus GD/7
4 reactions and 9 genes.
The model file names no subsystems; reactions are grouped by the subsystem or pathway that their identifiers have in BiGG, VMH, KEGG or MetaCyc, so a group may be only a fragment of its pathway.

- TSH + ROOH <-> H2O + TSST + ROH in the cytosol_0. trypanothione:hydroperoxide oxidoreductase (EC 1.11.1.15), encoded by RefSeq.717962.3.FP929038.CDS.1033826.1034281.fwd.
- H2O + GSH <-> L-Glutamate + Cys-Gly in the cytosol_0. glutathione gamma glutamylaminopeptidase (EC 2.3.2.2, 3.4.19.13), encoded by fig|717962.3.peg.902.
- H2O + Cys-Gly <-> Glycine + L-Cysteine in the cytosol_0. L cysteinylglycine dipeptidase (EC 3.4.11.1, 3.4.11.2, 3.4.11.23), encoded by (fig|717962.3.peg.1222 or fig|717962.3.peg.1865) or fig|717962.3.peg.2747 or fig|717962.3.peg.644 or fig|717962.3.peg.644.
- 2 GSH + H2S2O3 <-> H+ + Sulfite + Oxidized glutathione + H2S in the cytosol_0. Thiosulfate:thiol sulfurtransferase (EC 2.8.1.3), encoded by fig|717962.3.peg.1697 or fig|717962.3.peg.445 or RefSeq.717962.3.FP929038.CDS.3459370.3460587.fwd.

Genes: fig|717962.3.peg.1222, fig|717962.3.peg.1865, fig|717962.3.peg.2747, fig|717962.3.peg.644, RefSeq.717962.3.FP929038.CDS.1033826.1034281.fwd, fig|717962.3.peg.902, fig|717962.3.peg.1697, fig|717962.3.peg.445, RefSeq.717962.3.FP929038.CDS.3459370.3460587.fwd